One subsystem of AGORA 1.03 Enterococcus faecalis TX2134, a genome-scale metabolic model of Enterococcus faecalis TX2134: 16 reactions and 21 genes.

reaction | equation | compartment | EC | gene rule | PMID
acetaldehyde dehydrogenase (acetylating) | acetaldehyde + CoA + NAD+ ⇌ Acetyl-CoA + H+ + NADH | cytosol | 1.2.1.10 | 749518.3.peg.848 | -
Acetyl-CoA:carbon-dioxide ligase (ADP-forming) | Acetyl-CoA + Carboxybiotin-carboxyl-carrier protein → Holocarboxylase (biotin covalent bound to Lys residue of apoC) + Malonyl-CoA | cytosol | - | 749518.3.peg.1666 and 749518.3.peg.1667 | -
Pyruvate-flavodoxin oxidoreductase (EC 1.2.7.-) | Acetyl-CoA + CO2 + Reduced ferredoxin ⇌ CoA + Oxidized ferredoxin + H+ + pyruvate | cytosol | - | 749518.3.peg.1584 or 749518.3.peg.2252 | -
L-Lactate dehydrogenase, reversible | 2 Ferricytochrome c + (S)-lactate ⇌ 2 Ferrocytochrome C + 2 H+ + pyruvate | cytosol | - | 749518.3.peg.1915 or 749518.3.peg.2507 | -
pyruvate formate lyase | CoA + pyruvate → Acetyl-CoA + Formate | cytosol | 2.3.1.54 | 749518.3.peg.480 and 749518.3.peg.481 | -
phosphotransacetylase | Acetyl-CoA + phosphate ⇌ Acetyl phosphate + CoA | cytosol | 2.3.1.8 | 749518.3.peg.897 | -
acetate kinase | acetate + ATP ⇌ Acetyl phosphate + ADP | cytosol | 2.7.2.1, 2.7.2.15 | 749518.3.peg.1420 | -
alcohol dehydrogenase (glycerol) | D-Glyceraldehyde + H+ + NADH ⇌ Glycerol + NAD+ | cytosol | 1.1.1.21, 1.1.1.72 | 749518.3.peg.2336 or (749518.3.peg.459 and 749518.3.peg.848) | -
alcohol dehydrogenase (butanol) | butanol + NAD+ ⇌ Butanal + H+ + NADH | cytosol | 1.1.1, 1.1.1.- | 749518.3.peg.1857 | -
Dihydroxyacetone phosphotransferase | glycerone + Phosphoenolpyruvate → Dihydroxyacetone phosphate + pyruvate | cytosol | 2.7.1.121 | 749518.3.peg.2909 and 749518.3.peg.2910 and 749518.3.peg.2911 | -
Methylglyoxal Synthase | Dihydroxyacetone phosphate → methylglyoxal + phosphate | cytosol | 4.2.3.3 | 749518.3.peg.887 | -
Lactoylglutathione Lyase | Reduced glutathione + methylglyoxal → (R)-S-lactoylglutathionate(1-) | cytosol | 4.4.1.5 | 749518.3.peg.171 | -
Hydroxyacylglutathione Hydrolase | H2O + (R)-S-lactoylglutathionate(1-) → Reduced glutathione + H+ + (R)-lactate | cytosol | 3.1.2.6 | 749518.3.peg.2564 | -
Lactaldehyde Dehydrogenase | H2O + (S)-lactaldehyde + NAD+ → 2 H+ + (S)-lactate + NADH | cytosol | 1.2.1.22 | 749518.3.peg.1914 | -
L-Lactate dehydrogenase (ubiquinone) | (S)-lactate + Ubiquinone-8 → pyruvate + Ubiquinol-8 | cytosol | 1.1.2.3 | 749518.3.peg.1915 or 749518.3.peg.2507 | -
L-Lactate dehydrogenase (menaquinone) | (S)-lactate + Menaquinone 8 → Menaquinol 8 + pyruvate | cytosol | 1.1.2.3 | 749518.3.peg.1915 or 749518.3.peg.2507 | -

Genes: 749518.3.peg.848, 749518.3.peg.1666, 749518.3.peg.1667, 749518.3.peg.1420, 749518.3.peg.2336, 749518.3.peg.459, 749518.3.peg.1857, 749518.3.peg.2909, 749518.3.peg.2910, 749518.3.peg.2911, 749518.3.peg.2564, 749518.3.peg.1914, 749518.3.peg.171, 749518.3.peg.1915, 749518.3.peg.2507, 749518.3.peg.887, 749518.3.peg.480, 749518.3.peg.481, 749518.3.peg.1584, 749518.3.peg.2252, 749518.3.peg.897

Subsystem: Pyruvate metabolism